lane121s003953_shovill (franciscozorrilla/soil_auxo): Glycine, serine and threonine metabolism
Organism: an organism or community that the file does not name
3 reactions and 2 genes.
The model file names no subsystems; reactions are grouped by the subsystem or pathway that their identifiers have in BiGG, VMH, KEGG or MetaCyc, so a group may be only a fragment of its pathway.

1. ALAS
   Glycine + H+ + Succinyl-CoA ⇌ 5-Amino-4-oxopentanoate + CO2 + CoA  (cytosol)

2. Betaine-aldehyde dehydrogenase (BETALDHx), EC 1.2.1.8
   Betaine aldehyde + H2O + NAD+ → Glycine betaine + 2 H+ + NADH  (cytosol)
   Genes: contig00019_15

3. Glycine-cleavage complex (GCCa), EC 1.4.4.2
   Glycine + H+ + Lipoylprotein S2X → S Aminomethyldihydrolipoylprotein CH6NS2X + CO2  (cytosol)
   Genes: contig00001_44